One subsystem of Path2Models BMID000000141168, a genome-scale metabolic model of Acidithiobacillus caldus (strain SM-1): 42 reactions and 46 genes.
The model assigns no subsystems; reactions are grouped by the KEGG pathway of their KEGG reaction, so a group may be only a fragment of its pathway. Arrows are two-way because the pipeline did not curate directions.

1. ATP:L-aspartate 4-phosphotransferase, EC 2.7.2.4
   ATP + L-aspartate(1-) ⇌ 4-phosphonato-L-aspartic acid(2-) + ADP  (intracellular)
   Genes: ATC_RS12240 [Atc_2450] or MetaCyc_GJBS_2487_MONOMER
   KEGG R00480

2. L-Aspartate-4-semialdehyde:NADP+ oxidoreductase (phosphorylating), EC 1.2.1.11
   H(+) + 4-phosphonato-L-aspartic acid(2-) + NADPH ⇌ L-aspartate 4-semialdehyde + NADP(+) + phosphate  (intracellular)
   Genes: ATC_RS10885 [Atc_2176] or MetaCyc_GJBS_2209_MONOMER
   KEGG R02291

3. L-Homoserine:NAD+ oxidoreductase, EC 1.1.1.3
   H(+) + NADH(2-) + L-aspartate 4-semialdehyde ⇌ L-homoserine zwitterion + NAD(+)  (intracellular)
   Genes: ATC_RS01530 [Atc_0310]
   KEGG R01773

4. L-homoserine:NADP+ oxidoreductase, EC 1.1.1.3
   H(+) + L-aspartate 4-semialdehyde + NADPH ⇌ L-homoserine zwitterion + NADP(+)  (intracellular)
   Genes: ATC_RS01530 [Atc_0310] or MetaCyc_GJBS_312_MONOMER
   KEGG R01775

5. Acetyl-CoA:L-homoserine O-acetyltransferase, EC 2.3.1.31
   CoA + O-acetyl-L-homoserine zwitterion ⇌ acetyl-CoA(4-) + L-homoserine zwitterion  (intracellular)
   Genes: metX [Atc_2675] or MetaCyc_GJBS_2720_MONOMER
   KEGG R01776

6. acetyl-CoA:L-serine O-acetyltransferase, EC 2.3.1.30
   CoA + O-acetyl-L-serine zwitterion ⇌ acetyl-CoA(4-) + L-serine  (intracellular)
   Genes: cysE [Atc_0825] or MetaCyc_GJBS_839_MONOMER
   KEGG R00586

7. L-serine hydro-lyase (adding homocysteine; L-cystathionine-forming), EC 4.2.1.22
   H2O + L-cystathionine dizwitterion ⇌ homocysteine zwitterion + L-serine  (intracellular)
   Genes: MetaCyc_GJBS_249_MONOMER
   KEGG R01290

8. O4-succinyl-L-homoserine:hydrogen sulfide S-(3-amino-3-carboxypropyl)transferase, EC 2.5.1.-, 2.5.1.48, 4.2.99.9
   O-succinyl-L-homoserinate(1-) + hydrogen sulfide ⇌ homocysteine zwitterion + succinate(2-)  (intracellular)
   Genes: ATC_RS10835 [Atc_2166]
   KEGG R01288

9. L-cystathionine L-homocysteine-lyase (deaminating; pyruvate-forming), EC 4.4.1.8
   H2O + L-cystathionine dizwitterion ⇌ homocysteine zwitterion + NH4(+) + pyruvate  (intracellular)
   Genes: ATC_RS13160 [Atc_2633] or MetaCyc_GJBS_3001_MONOMER
   KEGG R01286

10. 5-Methyltetrahydropteroyltri-L-glutamate:L-homocysteine S-methyltransferase, EC 2.1.1.14
   homocysteine zwitterion + 5-methyltetrahydropteroyltri-L-glutamate(4-) ⇌ tetrahydropteroyltri-L-glutamate(4-) + L-methionine zwitterion  (intracellular)
   Genes: metE [Atc_2679] or MetaCyc_GJBS_2724_MONOMER
   KEGG R04405

11. ATP:L-methionine S-adenosyltransferase, EC 2.5.1.6
   H2O + ATP + L-methionine zwitterion ⇌ diphosphate(3-) + S-adenosyl-L-methionine + phosphate  (intracellular)
   Genes: metK [Atc_0332] or MetaCyc_GJBS_335_MONOMER or MetaCyc_GJBS_1953_MONOMER
   KEGG R00177

12. S-adenosyl-L-methionine carboxy-lyase [(5-deoxy-5-adenosyl)(3-aminopropyl)methylsulfonium-forming], EC 4.1.1.50
   H(+) + S-adenosyl-L-methionine ⇌ CO(2) + S-adenosylmethioninaminium  (intracellular)
   Genes: speD [Atc_2703] or MetaCyc_GJBS_2748_MONOMER
   KEGG R00178

13. S-adenosylmethioninamine:putrescine 3-aminopropyltransferase, EC 2.5.1.16
   H(+) + spermidine(3+) + 5'-S-methyl-5'-thioadenosine ⇌ putrescine + S-adenosylmethioninaminium  (intracellular)
   Genes: speE [Atc_2702] or MetaCyc_GJBS_2747_MONOMER
   KEGG R01920

14. S-adenosylmethioninamine:spermidine 3-aminopropyltransferase, EC 2.5.1.16, 2.5.1.22
   H(+) + 5'-S-methyl-5'-thioadenosine + spermine(4+) ⇌ spermidine(3+) + S-adenosylmethioninaminium  (intracellular)
   Genes: speE [Atc_2702] or MetaCyc_GJBS_2747_MONOMER
   KEGG R02869

15. S-Adenosyl-L-methionine:DNA (cytosine-5-)-methyltransferase, EC 2.1.1.37
   H(+) + a DNA 5-methylcytosine + S-adenosyl-L-homocysteine ⇌ DNA-Cytosines + S-adenosyl-L-methionine  (intracellular)
   Genes: ATC_RS06230 [Atc_1248] or MetaCyc_GJBS_1211_MONOMER or MetaCyc_GJBS_1248_MONOMER or MetaCyc_GJBS_1268_MONOMER
   KEGG R04858

16. S-Adenosyl-L-methionine:L-homocysteine S-methyltransferase, EC 2.1.1.-, 2.1.1.10
   H(+) + S-adenosyl-L-homocysteine + L-methionine zwitterion ⇌ homocysteine zwitterion + S-adenosyl-L-methionine  (intracellular)
   Genes: metE [Atc_2679]
   KEGG R00650

17. S-Adenosyl-L-homocysteine hydrolase, EC 3.3.1.1
   S-adenosyl-L-homocysteine + H2O ⇌ homocysteine zwitterion + adenosine  (intracellular)
   Genes: ahcY [Atc_0334] or MetaCyc_GJBS_336_MONOMER
   KEGG R00192

18. 5-Methyltetrahydrofolate:L-homocysteine S-methyltransferase, EC 2.1.1.13, 2.1.1.14
   L-methionine zwitterion + (6S)-5,6,7,8-tetrahydrofolate ⇌ homocysteine zwitterion + 5-methyltetrahydrofolate(2-)  (intracellular)
   Genes: metE [Atc_2679]
   KEGG R00946

19. Trimethylaminoacetate:L-homosysteine S-methyltransferase, EC 2.1.1.5
   homocysteine zwitterion + betaine ⇌ N,N-dimethylglycine zwitterion + L-methionine zwitterion  (intracellular)
   Genes: metE [Atc_2679]
   KEGG R02821

20. O-acetyl-L-homoserine:hydrogen sulfide S-(3-amino-3-carboxypropyl)transferase, EC 2.5.1.49, 4.2.99.10, 4.2.99.8
   O-acetyl-L-homoserine zwitterion + hydrogen sulfide ⇌ homocysteine zwitterion + acetate  (intracellular)
   Genes: MetaCyc_GJBS_2199_MONOMER
   KEGG R01287

21. O3-acetyl-L-serine:hydrogen-sulfide 2-amino-2-carboxyethyltransferase, EC 2.5.1.47, 2.5.1.49, 2.5.1.65, 4.2.99.8
   acetate + L-cysteine zwitterion ⇌ O-acetyl-L-serine zwitterion + hydrogen sulfide  (intracellular)
   Genes: cysM [Atc_0249] or MetaCyc_GJBS_249_MONOMER
   KEGG R00897

22. O3-Acetyl-L-serine acetate-lyase (adding hydrogen sulfide), EC 2.5.1.47, 2.5.1.48
   H(+) + S-sulfo-L-cysteine + acetate ⇌ trioxidosulfanidosulfate(1-) + O-acetyl-L-serine zwitterion  (intracellular)
   Genes: cysM [Atc_0249] or MetaCyc_GJBS_249_MONOMER
   KEGG R03132

23. L-Cysteine hydrogen-sulfide-lyase (deaminating; pyruvate-forming), EC 4.1.99.1, 4.4.1.1, 4.4.1.8
   H2O + L-cysteine zwitterion ⇌ H(+) + NH4(+) + pyruvate + hydrogen sulfide  (intracellular)
   Genes: ATC_RS13160 [Atc_2633]
   KEGG R00782

24. L-Cystine L-Cysteine-lyase (deaminating), EC 4.4.1.1, 4.4.1.8
   H2O + L-cystine zwitterion ⇌ NH4(+) + pyruvate + 3-disulfanyl-L-alanine zwitterion  (intracellular)
   Genes: ATC_RS13160 [Atc_2633]
   KEGG R02408

25. O-Succinyl-L-homoserine succinate-lyase (deaminating; 2-oxobutanoate-forming), EC 2.5.1.48, 4.2.99.9
   H(+) + H2O + O-succinyl-L-homoserinate(1-) ⇌ 2 H(+) + NH4(+) + 2-oxobutanoate + succinate(2-)  (intracellular)
   Genes: MetaCyc_GJBS_3001_MONOMER
   KEGG R00999

26. L-cystathionine cysteine-lyase (deaminating; 2-oxobutanoate-forming), EC 4.4.1.1
   H2O + L-cystathionine dizwitterion ⇌ NH4(+) + 2-oxobutanoate + L-cysteine zwitterion  (intracellular)
   Genes: MetaCyc_GJBS_249_MONOMER
   KEGG R01001

27. L-cysteine:2-oxoglutarate aminotransferase, EC 2.6.1.1
   2-oxoglutarate + L-cysteine zwitterion ⇌ 3-mercaptopyruvate + glutamate(1-)  (intracellular)
   Genes: ATC_RS04730 [Atc_0955]
   KEGG R00896

28. L-Cysteine:2-oxoglutarate aminotransferase, EC 2.6.1.1, 2.6.1.3
   2-oxoglutarate + L-cysteine zwitterion ⇌ 3-mercaptopyruvate + L-glutamate  (intracellular)
   Genes: ATC_RS04730 [Atc_0955]
   KEGG R00895

29. L-cysteate:2-oxoglutarate aminotransferase, EC 2.6.1.1
   2-oxoglutarate + L-cysteate(1-) ⇌ 3-sulfonatopyruvate(2-) + L-glutamate  (intracellular)
   Genes: ATC_RS04730 [Atc_0955] or MetaCyc_GJBS_311_MONOMER or MetaCyc_GJBS_970_MONOMER
   KEGG R02433

30. 3-sulfino-L-alanine:2-oxoglutarate aminotransferase, EC 2.6.1.-, 2.6.1.1
   2-oxoglutarate + 3-sulfino-L-alanine ⇌ 3-sulfinyl-pyruvate + L-glutamate  (intracellular)
   Genes: ATC_RS04730 [Atc_0955]
   KEGG R02619

31. O-Acetyl-L-homoserine succinate-lyase (adding cysteine), EC 2.5.1.48, 2.5.1.49, 4.2.99.9
   H(+) + acetate + L-cystathionine dizwitterion ⇌ L-cysteine zwitterion + O-acetyl-L-homoserine zwitterion  (intracellular)
   Genes: MetaCyc_GJBS_3001_MONOMER
   KEGG R03217

32. O-Succinyl-L-homoserine succinate-lyase (adding cysteine), EC 2.5.1.48, 4.2.99.9
   H(+) + succinate(2-) + L-cystathionine dizwitterion ⇌ L-cysteine zwitterion + O-succinyl-L-homoserinate(1-)  (intracellular)
   Genes: MetaCyc_GJBS_3001_MONOMER
   KEGG R03260

33. S-(5-deoxy-D-ribos-5-yl)-L-homocysteine homocysteine-lyase [(4S)-4,5-dihydroxypentan-2,3-dione-forming], EC 4.4.1.21
   homocysteine zwitterion + (S)-4,5-dihydroxypentane-2,3-dione ⇌ S-(5-deoxy-D-ribos-5-yl)-L-homocysteine zwitterion  (intracellular)
   KEGG R01291

34. S-Adenosyl-L-homocysteine homocysteinylribohydrolase, EC 3.2.2.9
   adenine + S-(5-deoxy-D-ribos-5-yl)-L-homocysteine zwitterion ⇌ S-adenosyl-L-homocysteine + H2O  (intracellular)
   Genes: ATC_RS16740 [Atc_m196]
   KEGG R00194

35. 5-Methylthio-5-deoxy-D-ribose-1-phosphate ketol-isomerase, EC 5.3.1.23
   S-methyl-5-thio-alpha-D-ribose 1-phosphate(2-) ⇌ S-methyl-5-thio-D-ribulose 1-phosphate(2-)  (intracellular)
   Genes: mtnA [Atc_1384] or MetaCyc_GJBS_1406_MONOMER
   KEGG R04420

36. S-methyl-5-thio-D-ribulose-1-phosphate hydro-lyase, EC 4.2.1.109
   H2O + 5-(methylsulfanyl)-2,3-dioxopentyl phosphate(2-) ⇌ S-methyl-5-thio-D-ribulose 1-phosphate(2-)  (intracellular)
   Genes: mtnB [Atc_2428] or MetaCyc_GJBS_2465_MONOMER
   KEGG R07392

37. S-methyl-5'-thioadenosine:phosphate S-methyl-5-thio-alpha-D-ribosyl-transferase, EC 2.4.2.28
   adenine + S-methyl-5-thio-alpha-D-ribose 1-phosphate(2-) ⇌ 5'-S-methyl-5'-thioadenosine + phosphate  (intracellular)
   Genes: ATC_RS12450 [Atc_2490] or MetaCyc_GJBS_2273_MONOMER or MetaCyc_GJBS_2532_MONOMER
   KEGG R01402

38. Methylthioadenosine methylthioribohydrolase, EC 3.2.2.16, 3.2.2.9
   adenine + 5-S-methyl-5-thio-alpha-D-ribofuranose ⇌ 5'-S-methyl-5'-thioadenosine + H2O  (intracellular)
   Genes: ATC_RS16740 [Atc_m196] or MetaCyc_GJBS_2273_MONOMER
   KEGG R01401

39. 2-hydroxy-5-(methylthio)-3-oxopent-1-enyl phosphate phosphohydrolase, EC 3.1.3.77, 3.1.3.87
   H2O + 5-(methylsulfanyl)-2,3-dioxopentyl phosphate(2-) ⇌ H(+) + 1,2-dihydroxy-3-keto-5-methylthiopentene + phosphate  (intracellular)
   Genes: ATC_RS12135 [Atc_2429] or MetaCyc_GJBS_2466_MONOMER
   KEGG R07394, R07395

40. 1,2-dihydroxy-5-(methylthio)pent-1-en-3-one:oxygen oxidoreductase (formate-forming), EC 1.13.11.54
   H(+) + 4-methylthio-2-oxobutanoate + formate ⇌ dioxygen + 1,2-dihydroxy-3-keto-5-methylthiopentene  (intracellular)
   Genes: ATC_RS12145 [Atc_2431]
   KEGG R07364

41. 1,2-dihydroxy-5-(methylthio)pent-1-en-3-one:oxygen oxidoreductase (formate- and CO-forming), EC 1.13.11.53
   H(+) + dioxygen + 1,2-dihydroxy-3-keto-5-methylthiopentene ⇌ H(+) + 3-(methylthio)propionate + carbon monoxide(1+) + formate  (intracellular)
   Genes: ATC_RS12145 [Atc_2431]
   KEGG R07363

42. 2,3-diketo-5-methylthiopentyl-1-phosphate keto---enol-isomerase, EC 3.1.3.77, 5.3.2.-, 5.3.2.5
   5-(methylsulfanyl)-2,3-dioxopentyl phosphate(2-) ⇌ 5-(methylsulfanyl)-2,3-dioxopentyl phosphate(2-)  (intracellular)
   Genes: ATC_RS12140 [Atc_2430]
   KEGG R07393

Genes: ATC_RS12240, MetaCyc_GJBS_2487_MONOMER, ATC_RS10885, MetaCyc_GJBS_2209_MONOMER, ATC_RS01530, MetaCyc_GJBS_312_MONOMER, ATC_RS10835, ATC_RS12135, MetaCyc_GJBS_2466_MONOMER, ATC_RS12145, ATC_RS12140, mtnB, MetaCyc_GJBS_2465_MONOMER, mtnA, MetaCyc_GJBS_1406_MONOMER, ATC_RS12450, MetaCyc_GJBS_2273_MONOMER, MetaCyc_GJBS_2532_MONOMER, ATC_RS16740, speE, MetaCyc_GJBS_2747_MONOMER, speD, MetaCyc_GJBS_2748_MONOMER, ATC_RS13160, MetaCyc_GJBS_3001_MONOMER, metE, MetaCyc_GJBS_2724_MONOMER, metK, MetaCyc_GJBS_335_MONOMER, MetaCyc_GJBS_1953_MONOMER, ahcY, MetaCyc_GJBS_336_MONOMER, ATC_RS06230, MetaCyc_GJBS_1211_MONOMER, MetaCyc_GJBS_1248_MONOMER, MetaCyc_GJBS_1268_MONOMER, cysM, MetaCyc_GJBS_249_MONOMER, cysE, MetaCyc_GJBS_839_MONOMER, ATC_RS04730, MetaCyc_GJBS_311_MONOMER, MetaCyc_GJBS_970_MONOMER, metX, MetaCyc_GJBS_2720_MONOMER, MetaCyc_GJBS_2199_MONOMER

Subsystem: Cysteine and methionine metabolism